A KEGG organism pathway
Organism: Neptunomonas concharum (Prokaryotes > Bacteria > other Gammaproteobacteria > Neptunomonas) (part 2 of 8)
Derived from the reference map by orthology, which does not show that the pathway is active here.

## Reaction sequence 6
6. Aminoimidazole ribotide <=> 5-Carboxyamino-1-(5-phospho-D-ribosyl)imidazole. ATP + Aminoimidazole ribotide + HCO3- <=> ADP + Orthophosphate + 5-Carboxyamino-1-(5-phospho-D-ribosyl)imidazole (R07404, EC 6.3.4.18). Catalysed by 5-(carboxyamino)imidazole ribonucleotide synthase: purK (F0U83_01825).
7. 5-Carboxyamino-1-(5-phospho-D-ribosyl)imidazole <=> 1-(5-Phospho-D-ribosyl)-5-amino-4-imidazolecarboxylate (R07405, EC 5.4.99.18). Catalysed by 5-(carboxyamino)imidazole ribonucleotide mutase: purE (F0U83_01820).
8. 1-(5-Phospho-D-ribosyl)-5-amino-4-imidazolecarboxylate <=> 1-(5'-Phosphoribosyl)-5-amino-4-(N-succinocarboxamide)-imidazole. ATP + 1-(5-Phospho-D-ribosyl)-5-amino-4-imidazolecarboxylate + L-Aspartate <=> ADP + Orthophosphate + 1-(5'-Phosphoribosyl)-5-amino-4-(N-succinocarboxamide)-imidazole (R04591, EC 6.3.2.6). Catalysed by phosphoribosylaminoimidazole-succinocarboxamide synthase: F0U83_02590.
9. 1-(5'-Phosphoribosyl)-5-amino-4-(N-succinocarboxamide)-imidazole <=> 1-(5'-Phosphoribosyl)-5-amino-4-imidazolecarboxamide. 1-(5'-Phosphoribosyl)-5-amino-4-(N-succinocarboxamide)-imidazole <=> Fumarate + 1-(5'-Phosphoribosyl)-5-amino-4-imidazolecarboxamide (R04559, EC 4.3.2.2). Catalysed by adenylosuccinate lyase: purB (F0U83_07465).
10. 1-(5'-Phosphoribosyl)-5-amino-4-imidazolecarboxamide <=> 1-(5'-Phosphoribosyl)-5-formamido-4-imidazolecarboxamide. 10-Formyltetrahydrofolate + 1-(5'-Phosphoribosyl)-5-amino-4-imidazolecarboxamide <=> Tetrahydrofolate + 1-(5'-Phosphoribosyl)-5-formamido-4-imidazolecarboxamide (R04560, EC 2.1.2.3). Catalysed by phosphoribosylaminoimidazolecarboxamide formyltransferase / IMP cyclohydrolase: purH (F0U83_13205).
11. 1-(5'-Phosphoribosyl)-5-formamido-4-imidazolecarboxamide <=> IMP. IMP + H2O <=> 1-(5'-Phosphoribosyl)-5-formamido-4-imidazolecarboxamide (R01127, EC 3.5.4.10). Catalysed by phosphoribosylaminoimidazolecarboxamide formyltransferase / IMP cyclohydrolase: purH.

## Reaction sequence 7
1. Pyruvate <=> (S)-2-Acetolactate. (S)-2-Acetolactate + CO2 <=> 2 Pyruvate (R00226, EC 2.2.1.6). Catalysed by acetolactate synthase I/II/III large subunit: F0U83_15360; acetolactate synthase I/III small subunit: ilvN (F0U83_15355).
2. (S)-2-Acetolactate <=> 3-Hydroxy-3-methyl-2-oxobutanoic acid (R05071, EC 1.1.1.86). Catalysed by ketol-acid reductoisomerase: ilvC (F0U83_05515).
3. 3-Hydroxy-3-methyl-2-oxobutanoic acid => (R)-2,3-Dihydroxy-3-methylbutanoate. (R)-2,3-Dihydroxy-3-methylbutanoate + NADP+ <=> 3-Hydroxy-3-methyl-2-oxobutanoic acid + NADPH + H+ (R04440, EC 1.1.1.86). Catalysed by ketol-acid reductoisomerase: ilvC.
  Alternative to steps 2-3: (S)-2-Acetolactate => (R)-2,3-Dihydroxy-3-methylbutanoate. (R)-2,3-Dihydroxy-3-methylbutanoate + NADP+ <=> (S)-2-Acetolactate + NADPH + H+ (R04439, EC 1.1.1.86). Catalysed by ketol-acid reductoisomerase: ilvC.
4. (R)-2,3-Dihydroxy-3-methylbutanoate <=> 3-Methyl-2-oxobutanoic acid. (R)-2,3-Dihydroxy-3-methylbutanoate <=> 3-Methyl-2-oxobutanoic acid + H2O (R04441, EC 4.2.1.9). Catalysed by dihydroxy-acid dehydratase: ilvD (F0U83_01240).
5. 3-Methyl-2-oxobutanoic acid <=> L-Valine. L-Valine + 2-Oxoglutarate <=> 3-Methyl-2-oxobutanoic acid + L-Glutamate (R01214, EC 2.6.1.42). Catalysed by branched-chain amino acid aminotransferase: F0U83_01305.
6. New starting compound: 2-Oxobutanoate <=> (S)-2-Aceto-2-hydroxybutanoate. Pyruvate + 2-Oxobutanoate <=> (S)-2-Aceto-2-hydroxybutanoate + CO2 (R08648, EC 2.2.1.6). Catalysed by acetolactate synthase I/II/III large subunit: F0U83_15360; acetolactate synthase I/III small subunit: ilvN.
7. (S)-2-Aceto-2-hydroxybutanoate <=> (R)-3-Hydroxy-3-methyl-2-oxopentanoate (R05069, EC 1.1.1.86). Catalysed by ketol-acid reductoisomerase: ilvC.
8. (R)-3-Hydroxy-3-methyl-2-oxopentanoate => (R)-2,3-Dihydroxy-3-methylpentanoate. (R)-2,3-Dihydroxy-3-methylpentanoate + NADP+ <=> (R)-3-Hydroxy-3-methyl-2-oxopentanoate + NADPH + H+ (R05068, EC 1.1.1.86). Catalysed by ketol-acid reductoisomerase: ilvC.
9. (R)-2,3-Dihydroxy-3-methylpentanoate <=> (S)-3-Methyl-2-oxopentanoic acid. (R)-2,3-Dihydroxy-3-methylpentanoate <=> (S)-3-Methyl-2-oxopentanoic acid + H2O (R05070, EC 4.2.1.9). Catalysed by dihydroxy-acid dehydratase: ilvD.
10. (S)-3-Methyl-2-oxopentanoic acid <=> L-Isoleucine. L-Isoleucine + 2-Oxoglutarate <=> (S)-3-Methyl-2-oxopentanoic acid + L-Glutamate (R02199, EC 2.6.1.42). Catalysed by branched-chain amino acid aminotransferase: F0U83_01305.

## Reaction sequence 8
1. L-Glutamate <=> L-Glutamyl-tRNA(Glu). tRNA(Glu) + L-Glutamate + ATP <=> L-Glutamyl-tRNA(Glu) + Diphosphate + AMP (R05578, EC 6.1.1.17). Catalysed by glutamyl-tRNA synthetase: F0U83_10485.
2. L-Glutamyl-tRNA(Glu) <=> (S)-4-Amino-5-oxopentanoate. L-Glutamyl-tRNA(Glu) + NADPH + H+ <=> (S)-4-Amino-5-oxopentanoate + tRNA(Glu) + NADP+ (R04109, EC 1.2.1.70). Catalysed by glutamyl-tRNA reductase: F0U83_14510.
3. (S)-4-Amino-5-oxopentanoate <=> 5-Aminolevulinate. 5-Aminolevulinate <=> (S)-4-Amino-5-oxopentanoate (R02272, EC 5.4.3.8). Catalysed by glutamate-1-semialdehyde 2,1-aminomutase: hemL (F0U83_15100).
4. 5-Aminolevulinate <=> Porphobilinogen. 2 5-Aminolevulinate <=> Porphobilinogen + 2 H2O (R00036, EC 4.2.1.24). Catalysed by porphobilinogen synthase: hemB (F0U83_00905).
5. Porphobilinogen <=> Hydroxymethylbilane. 4 Porphobilinogen + H2O <=> Hydroxymethylbilane + 4 Ammonia (R00084, EC 2.5.1.61). Catalysed by hydroxymethylbilane synthase: hemC (F0U83_16050).
6. Hydroxymethylbilane <=> Uroporphyrinogen III. Hydroxymethylbilane <=> Uroporphyrinogen III + H2O (R03165, EC 4.2.1.75). Catalysed by uroporphyrinogen-III synthase: F0U83_16055.
7. Uroporphyrinogen III <=> Coproporphyrinogen III. Uroporphyrinogen III <=> Coproporphyrinogen III + 4 CO2 (R03197, EC 4.1.1.37). Catalysed by uroporphyrinogen decarboxylase: hemE (F0U83_01835).
8. Coproporphyrinogen III <=> Protoporphyrinogen IX. Coproporphyrinogen III + Oxygen <=> Protoporphyrinogen IX + 2 CO2 + 2 H2O (R03220, EC 1.3.3.3). Catalysed by coproporphyrinogen III oxidase: hemF (F0U83_00130). Alternatively: Coproporphyrinogen III + 2 S-Adenosyl-L-methionine <=> Protoporphyrinogen IX + 2 CO2 + 2 L-Methionine + 2 5'-Deoxyadenosine (R06895, EC 1.3.98.3). Catalysed by oxygen-independent coproporphyrinogen III oxidase: hemN (F0U83_10800).
9. Protoporphyrinogen IX <=> Protoporphyrin. Protoporphyrinogen IX + 3 Acceptor <=> Protoporphyrin + 3 Reduced acceptor (R12605, EC 1.3.99.-). Catalysed by protoporphyrinogen IX oxidase: F0U83_01675.
10. Protoporphyrin <=> Heme. Protoporphyrin + Fe2+ <=> Heme + 2 H+ (R00310, EC 4.98.1.1). Catalysed by protoporphyrin/coproporphyrin ferrochelatase: F0U83_14345.

## Reaction sequence 9
1. 5-Phospho-alpha-D-ribose 1-diphosphate <=> 1-(5-Phospho-D-ribosyl)-ATP. 1-(5-Phospho-D-ribosyl)-ATP + Diphosphate <=> ATP + 5-Phospho-alpha-D-ribose 1-diphosphate (R01071, EC 2.4.2.17). Catalysed by ATP phosphoribosyltransferase: F0U83_12350; ATP phosphoribosyltransferase regulatory subunit: F0U83_13600.
2. 1-(5-Phospho-D-ribosyl)-ATP <=> Phosphoribosyl-AMP. 1-(5-Phospho-D-ribosyl)-ATP + H2O <=> Phosphoribosyl-AMP + Diphosphate (R04035, EC 3.6.1.31). Catalysed by phosphoribosyl-ATP pyrophosphohydrolase: F0U83_16525; phosphoribosyl-AMP cyclohydrolase / phosphoribosyl-ATP pyrophosphohydrolase: hisI (F0U83_06710).
3. Phosphoribosyl-AMP <=> 5-(5-Phospho-D-ribosylaminoformimino)-1-(5-phosphoribosyl)-imidazole-4-carboxamide. Phosphoribosyl-AMP + H2O <=> 5-(5-Phospho-D-ribosylaminoformimino)-1-(5-phosphoribosyl)-imidazole-4-carboxamide (R04037, EC 3.5.4.19). Catalysed by phosphoribosyl-AMP cyclohydrolase: hisI (F0U83_16530); phosphoribosyl-AMP cyclohydrolase / phosphoribosyl-ATP pyrophosphohydrolase: hisI.
4. 5-(5-Phospho-D-ribosylaminoformimino)-1-(5-phosphoribosyl)-imidazole-4-carboxamide <=> N-(5'-Phospho-D-1'-ribulosylformimino)-5-amino-1-(5''-phospho-D-ribosyl)-4-imidazolecarboxamide (R04640, EC 5.3.1.16). Catalysed by phosphoribosylformimino-5-aminoimidazole carboxamide ribotide isomerase: hisA (F0U83_09715).
5. N-(5'-Phospho-D-1'-ribulosylformimino)-5-amino-1-(5''-phospho-D-ribosyl)-4-imidazolecarboxamide <=> D-erythro-1-(Imidazol-4-yl)glycerol 3-phosphate. N-(5'-Phospho-D-1'-ribulosylformimino)-5-amino-1-(5''-phospho-D-ribosyl)-4-imidazolecarboxamide + L-Glutamine <=> D-erythro-1-(Imidazol-4-yl)glycerol 3-phosphate + 1-(5'-Phosphoribosyl)-5-amino-4-imidazolecarboxamide + L-Glutamate (R04558, EC 4.3.2.10). Catalysed by imidazole glycerol-phosphate synthase subunit HisF: hisF (F0U83_00860); imidazole glycerol-phosphate synthase subunit HisH: hisH (F0U83_00855).
6. D-erythro-1-(Imidazol-4-yl)glycerol 3-phosphate <=> 3-(Imidazol-4-yl)-2-oxopropyl phosphate. D-erythro-1-(Imidazol-4-yl)glycerol 3-phosphate <=> 3-(Imidazol-4-yl)-2-oxopropyl phosphate + H2O (R03457, EC 4.2.1.19). Catalysed by imidazoleglycerol-phosphate dehydratase: hisB (F0U83_00850).
7. 3-(Imidazol-4-yl)-2-oxopropyl phosphate <=> L-Histidinol phosphate. L-Histidinol phosphate + 2-Oxoglutarate <=> 3-(Imidazol-4-yl)-2-oxopropyl phosphate + L-Glutamate (R03243, EC 2.6.1.9). Catalysed by histidinol-phosphate aminotransferase: F0U83_07060.
8. L-Histidinol phosphate <=> L-Histidinol. L-Histidinol phosphate + H2O <=> L-Histidinol + Orthophosphate (R03013, EC 3.1.3.15). Catalysed by histidinol-phosphatase: F0U83_12655, F0U83_15920.
9. L-Histidinol <=> L-Histidinal. L-Histidinol + NAD+ <=> L-Histidinal + NADH + H+ (R03012, EC 1.1.1.23). Catalysed by histidinol dehydrogenase: hisD (F0U83_12345).
10. L-Histidinal <=> L-Histidine. L-Histidinal + H2O + NAD+ <=> L-Histidine + NADH + H+ (R01163, EC 1.1.1.23). Catalysed by histidinol dehydrogenase: hisD.

## Reaction sequence 10
1. L-Aspartate <=> 4-Phospho-L-aspartate. ATP + L-Aspartate <=> ADP + 4-Phospho-L-aspartate (R00480, EC 2.7.2.4). Catalysed by aspartate kinase: F0U83_00800, F0U83_02930.
2. 4-Phospho-L-aspartate <=> L-Aspartate 4-semialdehyde. L-Aspartate 4-semialdehyde + Orthophosphate + NADP+ <=> 4-Phospho-L-aspartate + NADPH + H+ (R02291, EC 1.2.1.11). Catalysed by aspartate-semialdehyde dehydrogenase: F0U83_09685, asd (F0U83_09690).
3. L-Aspartate 4-semialdehyde <=> (2S,4S)-4-Hydroxy-2,3,4,5-tetrahydrodipicolinate. L-Aspartate 4-semialdehyde + Pyruvate <=> (2S,4S)-4-Hydroxy-2,3,4,5-tetrahydrodipicolinate + H2O (R10147, EC 4.3.3.7). Catalysed by 4-hydroxy-tetrahydrodipicolinate synthase: F0U83_07125.
4. (2S,4S)-4-Hydroxy-2,3,4,5-tetrahydrodipicolinate <=> 2,3,4,5-Tetrahydrodipicolinate. 2,3,4,5-Tetrahydrodipicolinate + NAD+ + H2O <=> (2S,4S)-4-Hydroxy-2,3,4,5-tetrahydrodipicolinate + NADH + H+ (R04198, EC 1.17.1.8). Catalysed by 4-hydroxy-tetrahydrodipicolinate reductase: dapB (F0U83_02250). Alternatively: 2,3,4,5-Tetrahydrodipicolinate + NADP+ + H2O <=> (2S,4S)-4-Hydroxy-2,3,4,5-tetrahydrodipicolinate + NADPH + H+ (R04199, EC 1.17.1.8). Catalysed by 4-hydroxy-tetrahydrodipicolinate reductase: dapB.
5. 2,3,4,5-Tetrahydrodipicolinate <=> N-Succinyl-2-L-amino-6-oxoheptanedioate. Succinyl-CoA + 2,3,4,5-Tetrahydrodipicolinate + H2O <=> CoA + N-Succinyl-2-L-amino-6-oxoheptanedioate (R04365, EC 2.3.1.117). Catalysed by 2,3,4,5-tetrahydropyridine-2,6-dicarboxylate N-succinyltransferase: dapD (F0U83_13955).
6. N-Succinyl-2-L-amino-6-oxoheptanedioate <=> N-Succinyl-LL-2,6-diaminoheptanedioate. N-Succinyl-LL-2,6-diaminoheptanedioate + 2-Oxoglutarate <=> N-Succinyl-2-L-amino-6-oxoheptanedioate + L-Glutamate (R04475, EC 2.6.1.17). Catalysed by acetylornithine/N-succinyldiaminopimelate aminotransferase: F0U83_11925; N-succinyldiaminopimelate aminotransferase: dapC (F0U83_13945).
7. N-Succinyl-LL-2,6-diaminoheptanedioate <=> LL-2,6-Diaminoheptanedioate. N-Succinyl-LL-2,6-diaminoheptanedioate + H2O <=> Succinate + LL-2,6-Diaminoheptanedioate (R02734, EC 3.5.1.18). Catalysed by succinyl-diaminopimelate desuccinylase: dapE (F0U83_13960).
8. LL-2,6-Diaminoheptanedioate <=> meso-2,6-Diaminoheptanedioate (R02735, EC 5.1.1.7). Catalysed by diaminopimelate epimerase: dapF (F0U83_01380).
9. meso-2,6-Diaminoheptanedioate <=> L-Lysine. meso-2,6-Diaminoheptanedioate <=> L-Lysine + CO2 (R00451, EC 4.1.1.20). Catalysed by diaminopimelate decarboxylase: lysA (F0U83_01375), F0U83_03845.

## Reaction sequence 11
1. Cob(II)yrinate a,c diamide <=> Adenosyl cobyrinate a,c diamide. 2 ATP + 2 Cob(II)yrinate a,c diamide + [Reduced NADPH---hemoprotein reductase] <=> 2 Triphosphate + 2 Adenosyl cobyrinate a,c diamide + [Oxidized NADPH---hemoprotein reductase] (R12184, EC 2.5.1.17). Catalysed by cob(I)alamin adenosyltransferase: F0U83_12305; cob(I)alamin adenosyltransferase: cobO (F0U83_08470).
2. Adenosyl cobyrinate a,c diamide <=> Adenosyl cobyrinate hexaamide. Adenosyl cobyrinate a,c diamide + 4 L-Glutamine + 4 ATP + 4 H2O <=> Adenosyl cobyrinate hexaamide + 4 L-Glutamate + 4 Orthophosphate + 4 ADP (R05225, EC 6.3.5.10). Catalysed by adenosylcobyric acid synthase: F0U83_08450.
3. Adenosyl cobyrinate hexaamide <=> Adenosyl cobinamide. ATP + Adenosyl cobyrinate hexaamide + (R)-1-Aminopropan-2-ol <=> ADP + Orthophosphate + Adenosyl cobinamide (R07302, EC 6.3.1.10). Catalysed by cobalamin biosynthesis protein CobC: F0U83_08455; adenosylcobinamide-phosphate synthase: F0U83_08460.
4. Adenosyl cobinamide <=> Adenosyl cobinamide phosphate. Adenosyl cobinamide + ATP <=> Adenosyl cobinamide phosphate + ADP (R05221, EC 2.7.1.156). Catalysed by adenosylcobinamide kinase / adenosylcobinamide-phosphate guanylyltransferase: cobU (F0U83_08445). Alternatively: Adenosyl cobinamide + GTP <=> Adenosyl cobinamide phosphate + GDP (R06558, EC 2.7.1.156). Catalysed by adenosylcobinamide kinase / adenosylcobinamide-phosphate guanylyltransferase: cobU.
  Alternative to steps 3-4: Adenosyl cobyrinate hexaamide <=> Adenosyl cobinamide phosphate. Adenosyl cobyrinate hexaamide + D-1-Aminopropan-2-ol O-phosphate + ATP <=> Adenosyl cobinamide phosphate + ADP + Orthophosphate (R06529, EC 6.3.1.10). Catalysed by cobalamin biosynthesis protein CobC: F0U83_08455; adenosylcobinamide-phosphate synthase: F0U83_08460.
5. Adenosyl cobinamide phosphate <=> Adenosine-GDP-cobinamide. Adenosyl cobinamide phosphate + GTP <=> Adenosine-GDP-cobinamide + Diphosphate (R05222, EC 2.7.7.62). Catalysed by adenosylcobinamide kinase / adenosylcobinamide-phosphate guanylyltransferase: cobU.
6. New starting compound: Dimethylbenzimidazole <=> N1-(5-Phospho-alpha-D-ribosyl)-5,6-dimethylbenzimidazole. Nicotinate D-ribonucleotide + Dimethylbenzimidazole <=> Nicotinate + N1-(5-Phospho-alpha-D-ribosyl)-5,6-dimethylbenzimidazole + H+ (R04148, EC 2.4.2.21). Catalysed by nicotinate-nucleotide--dimethylbenzimidazole phosphoribosyltransferase: cobT (F0U83_08440).
7. N1-(5-Phospho-alpha-D-ribosyl)-5,6-dimethylbenzimidazole <=> alpha-Ribazole. N1-(5-Phospho-alpha-D-ribosyl)-5,6-dimethylbenzimidazole + H2O <=> alpha-Ribazole + Orthophosphate (R04594, EC 3.1.3.73). Catalysed by alpha-ribazole phosphatase: F0U83_08435.
8. Adenosine-GDP-cobinamide + alpha-Ribazole <=> Cobamide coenzyme. Cobamide coenzyme + GMP <=> Adenosine-GDP-cobinamide + alpha-Ribazole (R05223, EC 2.7.8.26). Catalysed by adenosylcobinamide-GDP ribazoletransferase: F0U83_08430.

## Reaction sequence 12
1. Malonyl-[acyl-carrier protein] <=> Malonyl-[acp] methyl ester. S-Adenosyl-L-methionine + Malonyl-[acyl-carrier protein] <=> S-Adenosyl-L-homocysteine + Malonyl-[acp] methyl ester (R09543, EC 2.1.1.197). Catalysed by malonyl-CoA O-methyltransferase: bioC (F0U83_03960).
2. Malonyl-[acp] methyl ester <=> 3-Ketoglutaryl-[acp] methyl ester. Malonyl-[acp] methyl ester + Malonyl-[acyl-carrier protein] <=> 3-Ketoglutaryl-[acp] methyl ester + CO2 + Acyl-carrier protein (R10115, EC 2.3.1.179, 2.3.1.41). Catalysed by 3-oxoacyl-[acyl-carrier-protein] synthase I: fabB; 3-oxoacyl-[acyl-carrier-protein] synthase II: fabF.
3. 3-Ketoglutaryl-[acp] methyl ester <=> 3-Hydroxyglutaryl-[acp] methyl ester. 3-Ketoglutaryl-[acp] methyl ester + NADPH + H+ <=> 3-Hydroxyglutaryl-[acp] methyl ester + NADP+ (R10116, EC 1.1.1.100). Catalysed by 3-oxoacyl-[acyl-carrier protein] reductase: fabG, F0U83_12265.
4. 3-Hydroxyglutaryl-[acp] methyl ester <=> Enoylglutaryl-[acp] methyl ester. 3-Hydroxyglutaryl-[acp] methyl ester <=> Enoylglutaryl-[acp] methyl ester + H2O (R10117, EC 4.2.1.59). Catalysed by 3-hydroxyacyl-[acyl-carrier-protein] dehydratase: fabZ.
5. Enoylglutaryl-[acp] methyl ester <=> Glutaryl-[acp] methyl ester. Enoylglutaryl-[acp] methyl ester + NADPH + H+ <=> Glutaryl-[acp] methyl ester + NADP+ (R10118, EC 1.3.1.10). Catalysed by enoyl-[acyl-carrier protein] reductase I: fabI.
6. Glutaryl-[acp] methyl ester <=> 3-Ketopimeloyl-[acp] methyl ester. Glutaryl-[acp] methyl ester + Malonyl-[acyl-carrier protein] <=> 3-Ketopimeloyl-[acp] methyl ester + CO2 + Acyl-carrier protein (R10119, EC 2.3.1.179, 2.3.1.41). Catalysed by 3-oxoacyl-[acyl-carrier-protein] synthase I: fabB; 3-oxoacyl-[acyl-carrier-protein] synthase II: fabF.
7. 3-Ketopimeloyl-[acp] methyl ester <=> 3-Hydroxypimeloyl-[acp] methyl ester. 3-Ketopimeloyl-[acp] methyl ester + NADPH + H+ <=> 3-Hydroxypimeloyl-[acp] methyl ester + NADP+ (R10120, EC 1.1.1.100). Catalysed by 3-oxoacyl-[acyl-carrier protein] reductase: fabG, F0U83_12265.
8. 3-Hydroxypimeloyl-[acp] methyl ester <=> Enoylpimeloyl-[acp] methyl ester. 3-Hydroxypimeloyl-[acp] methyl ester <=> Enoylpimeloyl-[acp] methyl ester + H2O (R10121, EC 4.2.1.59). Catalysed by 3-hydroxyacyl-[acyl-carrier-protein] dehydratase: fabZ.
9. Enoylpimeloyl-[acp] methyl ester <=> Pimeloyl-[acyl-carrier protein] methyl ester. Enoylpimeloyl-[acp] methyl ester + NADPH + H+ <=> Pimeloyl-[acyl-carrier protein] methyl ester + NADP+ (R10122, EC 1.3.1.10). Catalysed by enoyl-[acyl-carrier protein] reductase I: fabI.
10. Pimeloyl-[acyl-carrier protein] methyl ester <=> Pimeloyl-[acyl-carrier protein]. Pimeloyl-[acyl-carrier protein] methyl ester + H2O <=> Pimeloyl-[acyl-carrier protein] + Methanol (R09725, EC 3.1.1.85). Catalysed by pimeloyl-[acyl-carrier protein] methyl ester esterase: bioH (F0U83_03955).

## Reaction sequence 13
1. GTP <=> 2,5-Diamino-6-(5-phospho-D-ribosylamino)pyrimidin-4(3H)-one. GTP + 4 H2O <=> Formate + 2,5-Diamino-6-(5-phospho-D-ribosylamino)pyrimidin-4(3H)-one + 2 Orthophosphate (R00425, EC 3.5.4.25). Catalysed by GTP cyclohydrolase II: ribA (F0U83_01930); 3,4-dihydroxy 2-butanone 4-phosphate synthase / GTP cyclohydrolase II: ribB (F0U83_01890).
2. 2,5-Diamino-6-(5-phospho-D-ribosylamino)pyrimidin-4(3H)-one <=> 5-Amino-6-(5'-phosphoribosylamino)uracil. 2,5-Diamino-6-(5-phospho-D-ribosylamino)pyrimidin-4(3H)-one + H2O <=> 5-Amino-6-(5'-phosphoribosylamino)uracil + Ammonia (R03459, EC 3.5.4.26). Catalysed by diaminohydroxyphosphoribosylaminopyrimidine deaminase / 5-amino-6-(5-phosphoribosylamino)uracil reductase: ribD (F0U83_01880).
3. 5-Amino-6-(5'-phosphoribosylamino)uracil <=> 5-Amino-6-(5'-phospho-D-ribitylamino)uracil. 5-Amino-6-(5'-phospho-D-ribitylamino)uracil + NADP+ <=> 5-Amino-6-(5'-phosphoribosylamino)uracil + NADPH + H+ (R03458, EC 1.1.1.193). Catalysed by diaminohydroxyphosphoribosylaminopyrimidine deaminase / 5-amino-6-(5-phosphoribosylamino)uracil reductase: ribD.
4. 5-Amino-6-(5'-phospho-D-ribitylamino)uracil <=> 5-Amino-6-(1-D-ribitylamino)uracil. 5-Amino-6-(5'-phospho-D-ribitylamino)uracil + H2O <=> 5-Amino-6-(1-D-ribitylamino)uracil + Orthophosphate (R07280, EC 3.1.3.104). Catalysed by FMN hydrolase / 5-amino-6-(5-phospho-D-ribitylamino)uracil phosphatase: F0U83_01395.
5. New starting compound: D-Ribulose 5-phosphate <=> L-3,4-Dihydroxybutan-2-one 4-phosphate. D-Ribulose 5-phosphate <=> L-3,4-Dihydroxybutan-2-one 4-phosphate + Formate (R07281, EC 4.1.99.12). Catalysed by 3,4-dihydroxy 2-butanone 4-phosphate synthase / GTP cyclohydrolase II: ribB.
6. 5-Amino-6-(1-D-ribitylamino)uracil + L-3,4-Dihydroxybutan-2-one 4-phosphate <=> 6,7-Dimethyl-8-(D-ribityl)lumazine. 5-Amino-6-(1-D-ribitylamino)uracil + L-3,4-Dihydroxybutan-2-one 4-phosphate <=> 6,7-Dimethyl-8-(D-ribityl)lumazine + 2 H2O + Orthophosphate (R04457, EC 2.5.1.78). Catalysed by 6,7-dimethyl-8-ribityllumazine synthase: ribE (F0U83_01895).
7. 6,7-Dimethyl-8-(D-ribityl)lumazine <=> Riboflavin. 2 6,7-Dimethyl-8-(D-ribityl)lumazine <=> Riboflavin + 5-Amino-6-(1-D-ribitylamino)uracil (R00066, EC 2.5.1.9). Catalysed by riboflavin synthase: F0U83_01885, F0U83_06135.
8. Riboflavin <=> FMN. ATP + Riboflavin <=> ADP + FMN (R00549, EC 2.7.1.26). Catalysed by riboflavin kinase / FMN adenylyltransferase: ribF (F0U83_15535).
9. FMN <=> FAD. ATP + FMN <=> Diphosphate + FAD (R00161, EC 2.7.7.2). Catalysed by riboflavin kinase / FMN adenylyltransferase: ribF.

## Reaction sequence 14
1. L-Leucine <=> 4-Methyl-2-oxopentanoate. L-Leucine + 2-Oxoglutarate <=> 4-Methyl-2-oxopentanoate + L-Glutamate (R01090, EC 2.6.1.42). Catalysed by branched-chain amino acid aminotransferase: F0U83_01305.
2. 4-Methyl-2-oxopentanoate + Enzyme N6-(lipoyl)lysine => [Dihydrolipoyllysine-residue (2-methylpropanoyl)transferase] S-(3-methylbutanoyl)dihydrolipoyllysine. 4-Methyl-2-oxopentanoate + Thiamin diphosphate <=> 3-Methyl-1-hydroxybutyl-ThPP + CO2 (R07601, EC 1.2.4.4). Catalysed by 2-oxoisovalerate dehydrogenase E1 component subunit alpha: pdhA (F0U83_13235); 2-oxoisovalerate dehydrogenase E1 component subunit beta: F0U83_13240. Then: 3-Methyl-1-hydroxybutyl-ThPP + Enzyme N6-(lipoyl)lysine <=> [Dihydrolipoyllysine-residue (2-methylpropanoyl)transferase] S-(3-methylbutanoyl)dihydrolipoyllysine + Thiamin diphosphate (R07602, EC 1.2.4.4). Catalysed by 2-oxoisovalerate dehydrogenase E1 component subunit alpha: pdhA; 2-oxoisovalerate dehydrogenase E1 component subunit beta: F0U83_13240.
3. [Dihydrolipoyllysine-residue (2-methylpropanoyl)transferase] S-(3-methylbutanoyl)dihydrolipoyllysine <=> 3-Methylbutanoyl-CoA + Enzyme N6-(dihydrolipoyl)lysine. 3-Methylbutanoyl-CoA + Enzyme N6-(dihydrolipoyl)lysine <=> CoA + [Dihydrolipoyllysine-residue (2-methylpropanoyl)transferase] S-(3-methylbutanoyl)dihydrolipoyllysine (R04097, EC 2.3.1.168). Catalysed by 2-oxoisovalerate dehydrogenase E2 component (dihydrolipoyl transacylase): F0U83_13245.
4. Enzyme N6-(dihydrolipoyl)lysine <=> Enzyme N6-(lipoyl)lysine. Reaction R07618 (F0U83_01195, lpdA), as in step 6 of reaction sequence 4.
5. From the product of step 3: 3-Methylbutanoyl-CoA <=> 3-Methylcrotonyl-CoA. 3-Methylbutanoyl-CoA + FAD <=> 3-Methylcrotonyl-CoA + FADH2 (R04095, EC 1.3.8.4, 1.3.8.7). Catalysed by acyl-CoA dehydrogenase: F0U83_12785; isovaleryl-CoA dehydrogenase: F0U83_06920.
6. 3-Methylcrotonyl-CoA <=> 3-Methylglutaconyl-CoA. ATP + 3-Methylcrotonyl-CoA + HCO3- <=> ADP + Orthophosphate + 3-Methylglutaconyl-CoA (R04138, EC 6.4.1.4). Catalysed by 3-methylcrotonyl-CoA carboxylase alpha subunit: F0U83_06905; 3-methylcrotonyl-CoA carboxylase beta subunit: F0U83_06915.
7. 3-Methylglutaconyl-CoA <=> (S)-3-Hydroxy-3-methylglutaryl-CoA. (S)-3-Hydroxy-3-methylglutaryl-CoA <=> 3-Methylglutaconyl-CoA + H2O (R02085, EC 4.2.1.18). Catalysed by methylglutaconyl-CoA hydratase: F0U83_06910.
8. (S)-3-Hydroxy-3-methylglutaryl-CoA <=> Acetoacetate. (S)-3-Hydroxy-3-methylglutaryl-CoA <=> Acetyl-CoA + Acetoacetate (R01360, EC 4.1.3.4). Catalysed by hydroxymethylglutaryl-CoA lyase: F0U83_06900.

## Reaction sequence 15
1. Chorismate <=> 4-Hydroxybenzoate. 4-Hydroxybenzoate + Pyruvate <=> Chorismate (R01302, EC 4.1.3.40). Catalysed by chorismate lyase: F0U83_16635.
2. 4-Hydroxybenzoate + all-trans-Polyprenyl diphosphate <=> 4-Hydroxy-3-polyprenylbenzoate. all-trans-Polyprenyl diphosphate + 4-Hydroxybenzoate <=> 4-Hydroxy-3-polyprenylbenzoate + Diphosphate (R05000, EC 2.5.1.39). Catalysed by 4-hydroxybenzoate polyprenyltransferase: F0U83_16640.
3. 4-Hydroxy-3-polyprenylbenzoate <=> 2-Polyprenylphenol. 2-Polyprenylphenol + CO2 <=> 4-Hydroxy-3-polyprenylbenzoate (R04985, EC 4.1.1.98). Catalysed by 4-hydroxy-3-polyprenylbenzoate decarboxylase: ubiD (F0U83_16075); flavin prenyltransferase: F0U83_13020.
4. 2-Polyprenylphenol <=> 2-Polyprenyl-6-hydroxyphenol. 2-Polyprenylphenol + NADPH + H+ + Oxygen <=> 2-Polyprenyl-6-hydroxyphenol + NADP+ + H2O (R08768, EC 1.14.13.240). Catalysed by 2-polyprenylphenol 6-hydroxylase: F0U83_15985.
5. 2-Polyprenyl-6-hydroxyphenol <=> 2-Polyprenyl-6-methoxyphenol. 2-Polyprenyl-6-hydroxyphenol + S-Adenosyl-L-methionine <=> 2-Polyprenyl-6-methoxyphenol + S-Adenosyl-L-homocysteine (R08769, EC 2.1.1.222). Catalysed by 2-polyprenyl-6-hydroxyphenyl methylase / 3-demethylubiquinone-9 3-methyltransferase: ubiG (F0U83_04160).
6. 2-Polyprenyl-6-methoxyphenol <=> 2-Methoxy-6-all-trans-polyprenyl-1,4-benzoquinol. 2-Polyprenyl-6-methoxyphenol + Oxygen <=> 2-Methoxy-6-all-trans-polyprenyl-1,4-benzoquinol + H2O (R12658, EC 1.14.13.-). Catalysed by 2-octaprenyl-6-methoxyphenol hydroxylase: ubiH (F0U83_15990).
7. 2-Methoxy-6-all-trans-polyprenyl-1,4-benzoquinol <=> 5-Methoxy-2-methyl-3-(all-trans-polyprenyl)benzene-1,4-diol. S-Adenosyl-L-methionine + 2-Methoxy-6-all-trans-polyprenyl-1,4-benzoquinol <=> S-Adenosyl-L-homocysteine + 5-Methoxy-2-methyl-3-(all-trans-polyprenyl)benzene-1,4-diol (R09737, EC 2.1.1.201). Catalysed by demethylmenaquinone methyltransferase / 2-methoxy-6-polyprenyl-1,4-benzoquinol methylase: ubiE (F0U83_01685).
8. 5-Methoxy-2-methyl-3-(all-trans-polyprenyl)benzene-1,4-diol <=> 3-Demethylubiquinol. 5-Methoxy-2-methyl-3-(all-trans-polyprenyl)benzene-1,4-diol + Reduced acceptor + Oxygen <=> 3-Demethylubiquinol + Acceptor + H2O (R12067, EC 1.14.99.60). Catalysed by 3-demethoxyubiquinol 3-hydroxylase: F0U83_08530.
9. 3-Demethylubiquinol <=> Ubiquinol. S-Adenosyl-L-methionine + 3-Demethylubiquinol <=> S-Adenosyl-L-homocysteine + Ubiquinol (R12657, EC 2.1.1.64). Catalysed by 2-polyprenyl-6-hydroxyphenyl methylase / 3-demethylubiquinone-9 3-methyltransferase: ubiG.

## Reaction sequence 16
1. Oxaloacetate + Propanoyl-CoA <=> 2-Methylcitrate. 2-Methylcitrate + CoA <=> Propanoyl-CoA + Oxaloacetate + H2O (R00931, EC 2.3.3.5). Catalysed by 2-methylcitrate synthase: prpC.
2. 2-Methylcitrate <=> 2-Methyl-trans-aconitate. 2-Methylcitrate <=> 2-Methyl-trans-aconitate + H2O (R11263, EC 4.2.1.117). Catalysed by 2-methylcitrate dehydratase (2-methyl-trans-aconitate forming): acnD (F0U83_09590).
3. 2-Methyl-trans-aconitate <=> (Z)-But-2-ene-1,2,3-tricarboxylate (R11264, EC 5.3.3.-). Catalysed by 2-methylaconitate isomerase: prpF (F0U83_09585).
4. (Z)-But-2-ene-1,2,3-tricarboxylate <=> (2S,3R)-3-Hydroxybutane-1,2,3-tricarboxylate. (2S,3R)-3-Hydroxybutane-1,2,3-tricarboxylate <=> (Z)-But-2-ene-1,2,3-tricarboxylate + H2O (R04425, EC 4.2.1.99). Catalysed by aconitate hydratase 2 / 2-methylisocitrate dehydratase: acnB.
5. (2S,3R)-3-Hydroxybutane-1,2,3-tricarboxylate <=> Succinate. (2S,3R)-3-Hydroxybutane-1,2,3-tricarboxylate <=> Pyruvate + Succinate (R00409, EC 4.1.3.30). Catalysed by isocitrate/methylisocitrate lyase: F0U83_07415, F0U83_07425; methylisocitrate lyase: prpB (F0U83_09600).
6. Succinate <=> Fumarate. Reaction R02164 (F0U83_05655, F0U83_05660, sdhC, sdhD), as in step 8 of reaction sequence 4.
7. Fumarate <=> (S)-Malate. Reaction R01082 (F0U83_12045), as in step 9 of reaction sequence 4.
8. (S)-Malate <=> Oxaloacetate. Reaction R00342 (F0U83_10110), as in step 10 of reaction sequence 4. Alternatively: Reaction R00361 (mqo), as in step 10 of reaction sequence 4.

## Reaction sequence 17
1. ADP <=> dADP. dADP + Thioredoxin disulfide + H2O <=> Thioredoxin + ADP (R02017, EC 1.17.4.1). Catalysed by ribonucleoside-diphosphate reductase alpha chain: nrdA (F0U83_04780); ribonucleoside-diphosphate reductase beta chain: nrdB (F0U83_04785).
2. dADP <=> dATP. ATP + dADP <=> ADP + dATP (R01137, EC 2.7.4.6). Catalysed by nucleoside-diphosphate kinase: F0U83_13540.
3. New starting compound: GDP <=> dGDP. dGDP + Thioredoxin disulfide + H2O <=> GDP + Thioredoxin (R02019, EC 1.17.4.1). Catalysed by ribonucleoside-diphosphate reductase alpha chain: nrdA; ribonucleoside-diphosphate reductase beta chain: nrdB.
4. dGDP <=> dGTP. ATP + dGDP <=> ADP + dGTP (R01857, EC 2.7.4.6). Catalysed by nucleoside-diphosphate kinase: F0U83_13540.
5. New starting compound: CDP <=> dCDP. dCDP + Thioredoxin disulfide + H2O <=> Thioredoxin + CDP (R02024, EC 1.17.4.1). Catalysed by ribonucleoside-diphosphate reductase alpha chain: nrdA; ribonucleoside-diphosphate reductase beta chain: nrdB.
6. dCDP <=> dCTP. ATP + dCDP <=> ADP + dCTP (R02326, EC 2.7.4.6). Catalysed by nucleoside-diphosphate kinase: F0U83_13540.
7. New starting compound: UDP <=> dUDP. dUDP + Thioredoxin disulfide + H2O <=> Thioredoxin + UDP (R02018, EC 1.17.4.1). Catalysed by ribonucleoside-diphosphate reductase alpha chain: nrdA; ribonucleoside-diphosphate reductase beta chain: nrdB.
8. dUDP <=> dUTP. ATP + dUDP <=> ADP + dUTP (R02331, EC 2.7.4.6). Catalysed by nucleoside-diphosphate kinase: F0U83_13540.

## Reaction sequence 18
1. Oxaloacetate <=> Phosphoenolpyruvate. ATP + Oxaloacetate <=> ADP + Phosphoenolpyruvate + CO2 (R00341, EC 4.1.1.49). Catalysed by phosphoenolpyruvate carboxykinase (ATP): F0U83_16095.

This pathway is Metabolic pathways - Neptunomonas concharum.
KEGG pathway ncu01100
